1019.50 (emmamglass/Bacterial_Pathogens_GENRE_Database): Ether lipid metabolism
Organism: Capnocytophaga sputigena
3 reactions and 2 genes.
The model file names no subsystems; reactions are grouped by the subsystem or pathway that their identifiers have in BiGG, VMH, KEGG or MetaCyc, so a group may be only a fragment of its pathway.
The model names genes by KEGG entries, such as fsi:Flexsi_0525. These are probably homologs, not this organism's own genes.

reaction | equation | compartment | EC | gene rule | PMID
rxn33140_c: R07385 | Plasmenylethanolamine + H2O <=> Aminoethanol + 2-Acyl-1-(1-alkenyl)-sn-glycero-3-phosphate + H+ | cytosol | 3.1.4.4 | fsi:Flexsi_0525 | -
rxn07264_c: Plasmanylcholine 2-acylhydrolase | 1-Radyl-2-acyl-sn-glycero-3-phosphocholine + H2O <=> 1-Alkyl-sn-glycero-3-phosphocholine + Carboxylic acid + H+ | cytosol | 3.1.1.4 | cspu:CGC55_01970 | -
rxn07256_c: Plasmenylethanolamine 2-acylhydrolase | H2O + Plasmenylethanolamine <=> 1-Alkenylglycerophosphoethanolamine + Carboxylic acid + H+ | cytosol | 3.1.1.4 | cspu:CGC55_01970 | -